AGORA2 Streptococcus agalactiae SS1218: CoA synthesis
Organism: Streptococcus agalactiae SS1218
9 reactions and 8 genes.

1. acyl-carrier protein synthase (ACPS1), EC 2.7.8.7
   apoprotein + CoA → acyl carrier protein + H+ + adenosine 3,5-bismonophosphate(4-)  (cytosol)
   Genes: QZ03_RS07175
   MetaNetX MNXR81542

2. 2-dehydropantoate 2-reductase (DPR), EC 1.1.1.169
   2-Dehydropantoate + H+ + NADPH → NADP+ + (R)-Pantoate  (cytosol)
   Genes: 1266068.3.1161.peg

3. Pantothenate Kinase (PNTK), EC 2.7.1.33
   ATP + (R)-Pantothenate → D-4-Phosphopantothenate + ADP + H+  (cytosol)
   Genes: 1266068.3.841_7.peg
   Rhea 16376; KEGG R03018; MetaNetX MNXR103050

4. Phosphopantothenate-Cysteine Ligase (PPNCL3), EC 6.3.2.-, 6.3.2.5
   D-4-Phosphopantothenate + ATP + L-cysteine → N-((R)-4-Phosphopantothenoyl)-L-cysteine + AMP + H+ + Diphosphate  (cytosol)
   Genes: QZ03_RS04545
   Rhea 25159; KEGG R04230; MetaNetX MNXR103120

5. Phosphopantothenoylcysteine Decarboxylase (PPCDC), EC 4.1.1.36
   N-((R)-4-Phosphopantothenoyl)-L-cysteine + H+ → CO2 + Pantetheine 4-phosphate  (cytosol)
   Genes: 1266068.3.937.peg
   Rhea 16796; KEGG R03269; MetaNetX MNXR103098

6. Phosphopantetheine Adenylyltransferase (Ec 2.7.7.3) (PTPAT)
   ATP + H+ + Pantetheine 4-phosphate → Dephospho-CoA + Diphosphate  (cytosol)
   Genes: 1266068.3.461_15.peg
   MetaNetX MNXR4514

7. Dephospho Coenzyme A Kinase (DPCOAK), EC 2.7.1.24
   ATP + Dephospho-CoA → ADP + CoA + H+  (cytosol)
   Genes: 1266068.3.1301_12.peg
   Rhea 18248; KEGG R00130; MetaNetX MNXR97762

8. ATP:Pantothenate 4-Phosphotransferase (r0578), EC 2.7.1.33
   ATP + pantetheine ⇌ ADP + H+ + Pantetheine 4-phosphate  (cytosol)
   Genes: 1266068.3.841_7.peg
   MetaNetX MNXR5843

9. (R)-4-Phosphopantothenate:L-Cysteine Ligase Ec:6.3.2.5 (r0671)
   D-4-Phosphopantothenate + CTP + L-cysteine → N-((R)-4-Phosphopantothenoyl)-L-cysteine + CMP + H+ + Diphosphate  (cytosol)
   Genes: 1266068.3.936.peg
   MetaNetX MNXR4400